D-Glutamine and D-glutamate metabolism in Microbacterium sp. Leaf179
Subsystem of Microbacterium sp. Leaf179 (dtriadis/ModelSEEDpy), a genome-scale metabolic model of Microbacterium sp. Leaf179. It holds 3 reactions and 2 genes.
The model file names no subsystems; reactions are grouped by the subsystem or pathway that their identifiers have in BiGG, VMH, KEGG or MetaCyc, so a group may be only a fragment of its pathway.

- L-Glutamate <=> D-Glutamate in the cytosol. glutamate racemase (EC 5.1.1.3), encoded by ASF96_RS12180.
- ATP + D-Glutamate + UDP-N-acetylmuramoyl-L-alanine => ADP + Phosphate + H+ + UDP-N-acetylmuramoyl-L-alanyl-D-glutamate in the cytosol. UDP-N-acetylmuramoyl-L-alanine:D-glutamate ligase(ADP-forming) (EC 6.3.2.9), encoded by ASF96_RS07155.
- ATP + L-Alanine + UDP-MurNAc => ADP + Phosphate + H+ + UDP-N-acetylmuramoyl-L-alanine in the cytosol. UDP-N-acetylmuramate:L-alanine ligase (ADP-forming) (EC 6.3.2.8), no gene assigned.